One subsystem of Mergem of Mus musculus translated to metanetx (mergem v1.1.0) (natJimenez/eukaryo_methods), a genome-scale metabolic model of an organism or community that the file does not name: 35 reactions and 16 genes.
The model file names no subsystems; reactions are grouped by the subsystem or pathway that their identifiers have in BiGG, VMH, KEGG or MetaCyc, so a group may be only a fragment of its pathway.

reaction | equation | compartment | EC | gene rule | PMID
Acetyl-coa transport | Acetyl Coenzyme A [cytoplasm] ⇌ Acetyl Coenzyme A [endoplasmic_reticulum] | several | - | 100756415 | -
Ceramide transport protein | N-Acylsphingosine [cytoplasm] ⇌ N-Acylsphingosine [endoplasmic_reticulum] | several | - | 100689038 | -
Ceramide transport protein | D-Glucosyl-N-Acylsphingosine [cytoplasm] ⇌ D-Glucosyl-N-Acylsphingosine [endoplasmic_reticulum] | several | - | 100689038 | -
Glucose 6 phosphate endoplasmic reticular transport via diffusion | D-Glucose 6-Phosphate [cytoplasm] ⇌ D-Glucose 6-Phosphate [endoplasmic_reticulum] | several | - | 100758396 | -
Phosphate transport, endoplasmic reticulum | Orthophosphate [endoplasmic_reticulum] ⇌ Orthophosphate [cytoplasm] | several | - | 100758396 | -
Resistance-Nodulation-Cell Division (RND) TCDB:2.A.65.1.1 | Bilirubin [cytoplasm] + Sodium [cytoplasm] ⇌ Bilirubin [endoplasmic_reticulum] + Sodium [endoplasmic_reticulum] | several | - | 100753849 | -
Solute carrier family 27 (fatty acid transporter), member 5 TCDB:4.C.1.1.5 TCDB:4.C.1.1.8 | Stearidonic Acid C18:4, N-3 [lysosome] → Stearidonic Acid C18:4, N-3 [endoplasmic_reticulum] | several | - | 100765567 | -
Glucose 6-phosphate, inorganic phosphate antiport, endoplasmic reticular transport | D-Glucose 6-Phosphate [cytoplasm] + Orthophosphate [endoplasmic_reticulum] → D-Glucose 6-Phosphate [endoplasmic_reticulum] + Orthophosphate [cytoplasm] | several | - | 100758396 | -
ATP-binding Cassette (ABC) TCDB:3.A.1.208.8 | Sulfotaurolithocholate [cytoplasm] + ATP [cytoplasm] + H2O [cytoplasm] → Sulfotaurolithocholate [extracellular] + ADP [cytoplasm] + H+ [cytoplasm] + Orthophosphate [cytoplasm] | several | - | 100689208 | -
Transport of 5-HPETE into the enterocytes | 2 5(S)-Hydroperoxyeicosatetraenoic Acid [cytoplasm] ⇌ 2 5(S)-Hydroperoxyeicosatetraenoic Acid [endoplasmic_reticulum] | several | - | 100769104 | -
Transport of octadecenoyl coA into the enterocytes | 2 Octadecenoate (N-C18:1) [cytoplasm] ⇌ 2 Octadecenoate (N-C18:1) [endoplasmic_reticulum] | several | - | 100769104 | -
Transport of Lysophosphatidylethanolamine | 2 Phosphatidylethanolamine [cytoplasm] ⇌ 2 Phosphatidylethanolamine [endoplasmic_reticulum] | several | - | 100769104 | -
Transport of Palmitoyl Coenzyme A | 2 Palmitoyl Coenzyme A (N-C16:0 Coenzyme A) [cytoplasm] ⇌ 2 Palmitoyl Coenzyme A (N-C16:0 Coenzyme A) [endoplasmic_reticulum] | several | - | 100769104 | -
Prostaglandin-Endoperoxide Synthase | Prostaglandin G1 [cytoplasm] + 2 H+ [cytoplasm] ⇌ Prostaglandin H1 [cytoplasm] + H2O [endoplasmic_reticulum] | several | - | (100751220) or (100770867) | -
7Alpha-Hydroxycholest-4-En-3-One 12Alpha-Hydroxylase | (25R)-3Alpha,7Alpha,12Alpha-Trihydroxy-5Beta-Cholestan-26-Oyl Coenzyme A [cytoplasm] ⇌ (25R)-3Alpha,7Alpha,12Alpha-Trihydroxy-5Beta-Cholestan-26-Oyl Coenzyme A [endoplasmic_reticulum] | several | - | 100770995 | -
Carnitine O-Acetyltransferase | CoA + O-Octadecanoyl-R-Carnitine ⇌ L-Carnitine + Stearoyl Coenzyme A (N-C18:0 Coenzyme A) | endoplasmic_reticulum | - | 100762198 | -
Mitochondrial Carrier (MC) TCDB:2.A.29.8.3 | O-Acetylcarnitine [endoplasmic_reticulum] + L-Carnitine [cytoplasm] ⇌ O-Acetylcarnitine [cytoplasm] + L-Carnitine [endoplasmic_reticulum] | several | - | 100765000 | -
HMR 2817 | L-Carnitine [cytoplasm] + O-Octadecanoyl-R-Carnitine [endoplasmic_reticulum] ⇌ L-Carnitine [endoplasmic_reticulum] + O-Octadecanoyl-R-Carnitine [cytoplasm] | several | - | 100755796 | -
HMR 2821 | L-Carnitine [cytoplasm] + L-Oleoylcarnitine [endoplasmic_reticulum] ⇌ L-Carnitine [endoplasmic_reticulum] + L-Oleoylcarnitine [cytoplasm] | several | - | 100755796 | -
Carnitine O-Acetyltransferase | CoA + L-Oleoylcarnitine ⇌ L-Carnitine + Octadecenoyl Coenzyme A (N-C18:1 Coenzyme A) | endoplasmic_reticulum | - | 100762198 | -
HMR 2851 | Docosanoylcarnitine [endoplasmic_reticulum] + L-Carnitine [cytoplasm] ⇌ Docosanoylcarnitine [cytoplasm] + L-Carnitine [endoplasmic_reticulum] | several | - | 100755796 | -
Carnitine O-Acetyltransferase | Docosanoylcarnitine + CoA ⇌ L-Carnitine + Docosanoyl Coenzyme A | endoplasmic_reticulum | - | 100762198 | -
HMR 2857 | Octadecatrienoylcarnitine [endoplasmic_reticulum] + L-Carnitine [cytoplasm] ⇌ Octadecatrienoylcarnitine [cytoplasm] + L-Carnitine [endoplasmic_reticulum] | several | - | 100755796 | -
Carnitine O-Acetyltransferase | Octadecatrienoylcarnitine + CoA ⇌ L-Carnitine + Alpha-Linolenoyl Coenzyme A | endoplasmic_reticulum | - | 100762198 | -
HMR 2861 | L-Carnitine [endoplasmic_reticulum] + 6Z,9Z,12Z,15Z-Octadecatetraenoylcarnitine [cytoplasm] ⇌ L-Carnitine [cytoplasm] + 6Z,9Z,12Z,15Z-Octadecatetraenoylcarnitine [endoplasmic_reticulum] | several | - | 100755796 | -
HMR 2865 | L-Carnitine [endoplasmic_reticulum] + 5Z,8Z,11Z,14Z,17Z-Eicosapentaenoylcarnitine [cytoplasm] ⇌ L-Carnitine [cytoplasm] + 5Z,8Z,11Z,14Z,17Z-Eicosapentaenoylcarnitine [endoplasmic_reticulum] | several | - | 100755796 | -
HMR 2884 | L-Carnitine [cytoplasm] + Gamma-Linolenoylcarnitine [endoplasmic_reticulum] ⇌ L-Carnitine [endoplasmic_reticulum] + Gamma-Linolenoylcarnitine [cytoplasm] | several | - | 100755796 | -
Carnitine O-Acetyltransferase | L-Carnitine + Stearidonoyl Coenzyme A ⇌ CoA + 6Z,9Z,12Z,15Z-Octadecatetraenoylcarnitine | endoplasmic_reticulum | - | 100762198 | -
Carnitine O-Acetyltransferase | L-Carnitine + Eicosa-5,8,11,14,17-All-Cis-Pentaenoyl Coenzyme A ⇌ CoA + 5Z,8Z,11Z,14Z,17Z-Eicosapentaenoylcarnitine | endoplasmic_reticulum | - | 100762198 | -
Carnitine O-Acetyltransferase | CoA + Gamma-Linolenoylcarnitine ⇌ L-Carnitine + Gamma-Linolenoyl Coenzyme A | endoplasmic_reticulum | - | 100762198 | -
HMR 2888 | L-Carnitine [cytoplasm] + 8Z,11Z,14Z-Eicosatrienoylcarnitine [endoplasmic_reticulum] ⇌ L-Carnitine [endoplasmic_reticulum] + 8Z,11Z,14Z-Eicosatrienoylcarnitine [cytoplasm] | several | - | 100755796 | -
Carnitine O-Acetyltransferase | CoA + 8Z,11Z,14Z-Eicosatrienoylcarnitine ⇌ L-Carnitine + Dihomo-Gamma-Linolenyl Coenzyme A | endoplasmic_reticulum | - | 100762198 | -
UDPGlcA endoplasmic reticulum transport via UMP antiport | Uridine-5'-Diphosphate-Glucuronate [endoplasmic_reticulum] + Uridine-5'-Monophosphate [cytoplasm] ⇌ Uridine-5'-Diphosphate-Glucuronate [cytoplasm] + Uridine-5'-Monophosphate [endoplasmic_reticulum] | several | - | 100751278 | -
Drug/Metabolite Transporter (DMT) TCDB:2.A.7.12.7 | Uridine-5'-Diphosphate-N-Acetyl-Alpha-D-Glucosamine [cytoplasm] + Uridine-5'-Monophosphate [endoplasmic_reticulum] → Uridine-5'-Diphosphate-N-Acetyl-Alpha-D-Glucosamine [endoplasmic_reticulum] + Uridine-5'-Monophosphate [cytoplasm] | several | - | 100689394 | -
HMR 6385 | Uridine-5'-Diphosphate-D-Galactose [cytoplasm] + Uridine-5'-Monophosphate [endoplasmic_reticulum] → Uridine-5'-Diphosphate-D-Galactose [endoplasmic_reticulum] + Uridine-5'-Monophosphate [cytoplasm] | several | - | 100689031 | -

Subsystem: Transport, Endoplasmic Reticular